Cofactor and Prosthetic Group Metabolism in an organism or community that the file does not name
Subsystem of ML_bin_25_pep (JianfengLiu1/Biohydrogen_GEMs_iMeta), a genome-scale metabolic model of an organism or community that the file does not name. It holds 9 reactions and 6 genes.
The model file names no subsystems; reactions are grouped by the subsystem or pathway that their identifiers have in BiGG, VMH, KEGG or MetaCyc, so a group may be only a fragment of its pathway.

- ATP + GTP -> AMP + Guanosine 3'-diphosphate 5'-triphosphate + H+ in the cytosol. ATP:GTP 3'-diphosphotransferase (EC 2.7.6.5), encoded by ML_bin_25_GM001513.
- Nicotinate D-ribonucleoside + Phosphate <-> Nicotinate + Alpha-D-Ribose 1-phosphate + H+ in the cytosol. Nucleotide phosphatase, no gene assigned.
- ATP + Riboflavin C17H20N4O6 -> ADP + FMN C17H19N4O9P + H+ in the cytosol. Riboflavin kinase, encoded by ML_bin_25_GM002374.
- ATP + FMN C17H19N4O9P + H+ -> FAD + Diphosphate in the cytosol. FMN adenylyltransferase, encoded by ML_bin_25_GM002374.
- 2 Superoxide anion + 2 H+ -> Hydrogen peroxide + O2 in the cytosol. Superoxide dismutase, encoded by ML_bin_25_GM000134.
- Hydrogen peroxide + Reduced thioredoxin -> 2 H2O + Oxidized thioredoxin in the cytosol. Hydrogen peroxide reductase (thioredoxin) (EC 1.11.1.15, 1.11.1.16), encoded by ML_bin_25_GM000385 or ML_bin_25_GM001866 or (ML_bin_25_GM000385 and ML_bin_25_GM001866).
- GcvH N6-(lipoyl)lysine + Glycine + H+ -> CO2 + S-Aminomethyldihydrolipoylprotein (gcvH) in the cytosol. Glycine-cleavage complex, encoded by ML_bin_25_GM000356.
- S-Aminomethyldihydrolipoylprotein (gcvH) + 5,6,7,8-Tetrahydrofolate -> Dihydrolipolprotein (gcvH) + 5,10-Methylenetetrahydrofolate + Ammonium in the cytosol. Glycine cleavage complex, encoded by ML_bin_25_GM000356.
- Dihydrolipolprotein (gcvH) + NAD+ <-> GcvH N6-(lipoyl)lysine + H+ + NADH in the cytosol. Glycine-cleavage complex, encoded by ML_bin_25_GM000356.

Genes: ML_bin_25_GM002374, ML_bin_25_GM000356, ML_bin_25_GM001513, ML_bin_25_GM000134, ML_bin_25_GM000385, ML_bin_25_GM001866